Porphyrin metabolism - Streptococcus pneumoniae 670-6B (serotype 6B)
KEGG pathway snb00860
Organism: Streptococcus pneumoniae 670-6B (serotype 6B) (Prokaryotes > Bacteria > Bacilli > Streptococcus)
Derived from the reference map by orthology, which does not show that the pathway is active here.
Class: Metabolism > Metabolism of cofactors and vitamins

Porphyrins are a group of chemical compounds with the backbone ring structure consisting of four linked pyrrole units. Metal complexes of porphyrins, as well as those of corrinoids with the one-carbon shorter ring structure, play important biological roles. They include iron-containing heme, magnesium-containing chlorophyll, nickel-containing coenzyme F430 and cobalt-containing cobamide (such as vitamin B12 coenzyme) as shown in this map.

## Reactions
  Protoporphyrin => Heme. Protoporphyrin + Fe2+ <=> Heme + 2 H+ (R00310, EC 4.98.1.1). Catalysed by protoporphyrin/coproporphyrin ferrochelatase: hemH (SP670_1310).
  Coproporphyrin III => Fe-coproporphyrin III. Fe-coproporphyrin III + 2 H+ <=> Coproporphyrin III + Fe2+ (R11329, EC 4.99.1.9). Catalysed by protoporphyrin/coproporphyrin ferrochelatase: hemH.

## Compounds on the reference map, across all species
L-Glutamate; Heme; Glycine; L-Threonine; Cobamide coenzyme; 5-Aminolevulinate; Bilirubin; Biliverdin; Cytochrome c; Cob(II)alamin; Siroheme; Cob(I)alamin; Porphobilinogen; Aquacob(III)alamin; Hydroxymethylbilane; Uroporphyrinogen III; Protoporphyrinogen IX; Hemoglobin; Chlorophyllide; Protoporphyrin; Precorrin 2; Uroporphyrin III; 4,5-Dioxopentanoate; Cyanocobalamin; Protochlorophyllide; L-Glutamyl-tRNA(Glu); Transferrin[Fe(II)]2; Dimethylbenzimidazole; Transferrin[Fe(III)]2; (R)-1-Aminopropan-2-ol; Coproporphyrinogen III; Aminoimidazole ribotide; Magnesium protoporphyrin; (S)-4-Amino-5-oxopentanoate; D-1-Aminopropan-2-ol O-phosphate; Magnesium protoporphyrin monomethyl ester; N1-(5-Phospho-alpha-D-ribosyl)-5,6-dimethylbenzimidazole; Chlorophyll a; Chlorophyll b; Uroporphyrinogen I; Uroporphyrin I; Coproporphyrinogen I; Coproporphyrin I; Coproporphyrin III; Precorrin 3A; Cobyrinate; Cobinamide; alpha-Ribazole; Coenzyme F430; Sirohydrochlorin; Apoferritin; Apotransferrin; Oxyhemoglobin; Myoglobin; Cytochrome a; Catalase; Peroxidase; (3Z)-Phycocyanobilin; Bilirubin beta-diglucuronide; L-Urobilinogen; I-Urobilinogen; D-Urobilinogen; L-Urobilin; Urobilin; D-Urobilin; Pheophytin a; Bacteriopheophytin; (3Z)-Phycoerythrobilin; (3Z)-Phytochromobilin; Precorrin 6Y; Precorrin 6X; Hydrogenobyrinate; Precorrin 3B; Precorrin 4; Precorrin 8X; Precorrin 5; Hydrogenobyrinate a,c diamide; Cob(II)yrinate a,c diamide; Cob(I)yrinate a,c diamide; Adenosyl cobyrinate a,c diamide; Adenosyl cobyrinate hexaamide; Adenosyl cobinamide; Adenosyl cobinamide phosphate; Adenosine-GDP-cobinamide; Bacteriochlorophyll a; Bacteriochlorophyll b; Cobalt-sirohydrochlorin; Cobalt-precorrin 4; Cobalt-precorrin 6; Cobalt-dihydro-precorrin 6; Cobalt-precorrin 8; 15,16-Dihydrobiliverdin; 13(1)-Hydroxy-magnesium-protoporphyrin IX 13-monomethyl ester; 13(1)-Oxo-magnesium-protoporphyrin IX 13-monomethyl ester; Divinylprotochlorophyllide; Divinyl chlorophyllide a; Divinylchlorophyll a; Zn-Bacteriochlorophyll a; L-Threonine O-3-phosphate; Fe2+; Fe3+; Heme A; Heme O; Cobalt-precorrin 5A; Cobalt-precorrin 5B; Cobalt-precorrin 7; 7(1)-Hydroxychlorophyllide a; Chlorophyllide b; Cobalt-factor III; Pheophorbide a; Red chlorophyll catabolite; Pyropheophorbide a; Primary fluorescent chlorophyll catabolite; 7(1)-Hydroxychlorophyll a; 3-Vinylbacteriochlorophyllide a; 3-Hydroxyethylbacteriochlorophyllide a; 3-Hydroxyethylchlorophyllide a; Bacteriochlorophyllide a; Bacteriochlorophyllide b; 8-Ethyl-12-methyl-3-vinylbacteriochlorophyllide d; Bacteriochlorophyllide d; Bacteriochlorophyllide c; Bacteriochlorophyll d; Bacteriochlorophyll c; Ferritin; 5-Oxo-delta-bilirubin; Geranylgeranyl bacteriochlorophyllide a; Fe-coproporphyrin III; 8,12-Diethyl-3-vinylbacteriochlorophyllide d; 12-Ethyl-8-propyl-3-vinylbacteriochlorophyllide d; 12-Ethyl-8-isobutyl-3-vinylbacteriochlorophyllide d; 8-Ethyl-12-methylbacteriochlorophyllide d; 8,12-Diethylbacteriochlorophyllide d; 12-Ethyl-8-propylbacteriochlorophyllide d; 12-Ethyl-8-isobutylbacteriochlorophyllide d; Geranylgeranyl bacteriochlorophyllide b; Nickel-sirohydrochlorin; Nickel-sirohydrochlorin a,c-diamide; 15,17(3)-Seco-F430-17(3)-acid; Bacteriochlorophyllide e; Biliverdin-IX-delta; Biliverdin-IX-beta; 5-Hydroxybenzimidazole; 12,18-Didecarboxysiroheme; Dihydro-heme d1; Heme d1; 5-Methoxybenzimidazole; 5-Methoxy-6-methylbenzimidazole

## Related pathways
  Purine metabolism; Alanine, aspartate and glutamate metabolism; Glycine, serine and threonine metabolism; Riboflavin metabolism
